output_pathwaytools_HS (PaulineGHG/aucomana): tetrahydrofolate biosynthesis
Organism: an organism or community that the file does not name
3 reactions and 3 genes.

1. dihydrofolate reductase
   a 7,8-dihydrofolate + NADPH + H+ → a tetrahydrofolate + NADP+  (cytosol)
   Genes: EcHS_A0054

2. dihydropteroate synthase
   (7,8-dihydropterin-6-yl)methyl diphosphate + 4-aminobenzoate → 7,8-dihydropteroate + diphosphate  (cytosol)
   Genes: EcHS_A3369

3. tetrahydrofolate synthase/dihydrofolate synthase
   L-glutamate + ATP + 7,8-dihydropteroate → H+ + 7,8-dihydrofolate monoglutamate + phosphate + ADP  (cytosol)
   Genes: EcHS_A2466

Genes: EcHS_A0054, EcHS_A2466, EcHS_A3369